A KEGG organism pathway
Organism: Nocardia otitidiscaviarum (Prokaryotes > Bacteria > Actinomycetota > Nocardia)
Derived from the reference map by orthology, which does not show that the pathway is active here.

[Reaction sequence 1 (genes listed for only part of it)]
(1) trans-Cinnamate => cis-3-(3-Carboxyethenyl)-3,5-cyclohexadiene-1,2-diol. trans-Cinnamate + Oxygen + NADH + H+ <=> cis-3-(3-Carboxyethenyl)-3,5-cyclohexadiene-1,2-diol + NAD+ (R06783, EC 1.14.12.19). Catalysed by 3-phenylpropionate/trans-cinnamate dioxygenase ferredoxin reductase component: FOH10_11265, FOH10_23085.
(2) cis-3-(3-Carboxyethenyl)-3,5-cyclohexadiene-1,2-diol => trans-2,3-Dihydroxycinnamate. Reaction R06785. No gene is listed for this step.
(3) From the substrate of step 1: trans-Cinnamate => trans-3-Hydroxycinnamate. Reaction R06781. No gene is listed for this step.
(4) trans-3-Hydroxycinnamate => trans-2,3-Dihydroxycinnamate. trans-3-Hydroxycinnamate + Oxygen + NADH + H+ <=> trans-2,3-Dihydroxycinnamate + H2O + NAD+ (R06787, EC 1.14.13.127). Catalysed by 3-(3-hydroxy-phenyl)propionate hydroxylase: FOH10_19125.
(5) trans-2,3-Dihydroxycinnamate => 2-Hydroxy-6-ketononatrienedioate. Reaction R06788. No gene is listed for this step.
(6) 2-Hydroxy-6-ketononatrienedioate => 2-Hydroxy-2,4-pentadienoate. Reaction R06789. No gene is listed for this step.
(7) 2-Hydroxy-2,4-pentadienoate => 4-Hydroxy-2-oxopentanoate. 2-Hydroxy-2,4-pentadienoate + H2O <=> 4-Hydroxy-2-oxopentanoate (R02601, EC 4.2.1.80). Catalysed by 2-keto-4-pentenoate hydratase: FOH10_28780.
(8) 4-Hydroxy-2-oxopentanoate => Acetaldehyde. Acetaldehyde + Pyruvate <=> 4-Hydroxy-2-oxopentanoate (R00750, EC 4.1.3.39). Catalysed by 4-hydroxy 2-oxovalerate aldolase: dmpG (FOH10_28770).
(9) Acetaldehyde => Acetyl-CoA. Acetaldehyde + CoA + NAD+ <=> Acetyl-CoA + NADH + H+ (R00228, EC 1.2.1.10). Catalysed by acetaldehyde dehydrogenase: FOH10_28775.

[Further reactions]
- 2-Hydroxymuconate <=> gamma-Oxalocrotonate (R03966, EC 5.3.2.6). Catalysed by 4-oxalocrotonate tautomerase: FOH10_01785.
- 2-Hydroxy-5-methyl-cis,cis-muconate <=> 2-Oxo-5-methyl-cis-muconate (R05389, EC 5.3.2.6). Catalysed by 4-oxalocrotonate tautomerase: FOH10_01785.
- 2-Oxo-2,3-dihydrofuran-5-acetate => 3-Oxoadipate. 2-Oxo-2,3-dihydrofuran-5-acetate + H2O <=> 3-Oxoadipate (R02991, EC 3.1.1.24). Catalysed by 3-oxoadipate enol-lactonase: FOH10_26150.
- 2-Hydroxycyclohexane-1-carbonyl-CoA => 2-Oxocyclohexane-1-carbonyl-CoA. 2-Hydroxycyclohexane-1-carbonyl-CoA + NAD+ <=> 2-Oxocyclohexane-1-carbonyl-CoA + NADH + H+ (R05582, EC 1.1.1.-). Catalysed by 2-hydroxycyclohexanecarboxyl-CoA dehydrogenase: FOH10_11375.
- 2-Carboxy-2,5-dihydro-5-oxofuran-2-acetate => 2-Oxo-2,3-dihydrofuran-5-acetate. 2-Carboxy-2,5-dihydro-5-oxofuran-2-acetate <=> 2-Oxo-2,3-dihydrofuran-5-acetate + CO2 (R03470, EC 4.1.1.44). Catalysed by 4-carboxymuconolactone decarboxylase: FOH10_04545, FOH10_13700, FOH10_17320, FOH10_29840.
- epsilon-Caprolactone => 6-Hydroxyhexanoic acid. epsilon-Caprolactone + H2O <=> 6-Hydroxyhexanoic acid (R03751, EC 3.1.1.83). Catalysed by epsilon-lactone hydrolase: FOH10_03185, FOH10_24290.
- 3,4-Dihydroxy-9,10-secoandrosta-1,3,5(10)-triene-9,17-dione => 3-Hydroxy-5,9,17-trioxo-4,5:9,10-disecoandrosta-1(10),2-dien-4-oate. 3,4-Dihydroxy-9,10-secoandrosta-1,3,5(10)-triene-9,17-dione + Oxygen <=> 3-Hydroxy-5,9,17-trioxo-4,5:9,10-disecoandrosta-1(10),2-dien-4-oate (R04597, EC 1.13.11.25). Catalysed by 3,4-dihydroxy-9,10-secoandrosta-1,3,5(10)-triene-9,17-dione 4,5-dioxygenase: FOH10_22595, FOH10_28745.
- 3-Hydroxy-5,9,17-trioxo-4,5:9,10-disecoandrosta-1(10),2-dien-4-oate => 3-[(3aS,4S,7aS)-7a-Methyl-1,5-dioxo-octahydro-1H-inden-4-yl]propanoate. 3-Hydroxy-5,9,17-trioxo-4,5:9,10-disecoandrosta-1(10),2-dien-4-oate + H2O <=> 3-[(3aS,4S,7aS)-7a-Methyl-1,5-dioxo-octahydro-1H-inden-4-yl]propanoate + (2Z,4Z)-2-Hydroxyhexa-2,4-dienoate (R09883, EC 3.7.1.17). Catalysed by 4,5:9,10-diseco-3-hydroxy-5,9,17-trioxoandrosta-1(10),2-diene-4-oate hydrolase: FOH10_28740.
- (4R,7R)-4-Isopropenyl-7-methyl-2-oxo-oxepanone => (3R)-6-Hydroxy-3-isopropenyl-heptanoate. (4R,7R)-4-Isopropenyl-7-methyl-2-oxo-oxepanone + H2O <=> (3R)-6-Hydroxy-3-isopropenyl-heptanoate (R06390, EC 3.1.1.83). Catalysed by epsilon-lactone hydrolase: FOH10_03185, FOH10_24290.
- 3-(3-Hydroxyphenyl)propanoic acid => 3-(2,3-Dihydroxyphenyl)propanoate. 3-(3-Hydroxyphenyl)propanoic acid + Oxygen + NADH + H+ <=> 3-(2,3-Dihydroxyphenyl)propanoate + H2O + NAD+ (R06786, EC 1.14.13.127). Catalysed by 3-(3-hydroxy-phenyl)propionate hydroxylase: FOH10_19125.
- Phenylpropanoate => cis-3-(Carboxy-ethyl)-3,5-cyclo-hexadiene-1,2-diol. Phenylpropanoate + Oxygen + NADH + H+ <=> cis-3-(Carboxy-ethyl)-3,5-cyclo-hexadiene-1,2-diol + NAD+ (R06782, EC 1.14.12.19). Catalysed by 3-phenylpropionate/trans-cinnamate dioxygenase ferredoxin reductase component: FOH10_11265, FOH10_23085.
- 1-Hydroxymethylnaphthalene => 1-Naphthaldehyde. 1-Hydroxymethylnaphthalene + NAD+ <=> 1-Naphthaldehyde + NADH + H+ (R06917, EC 1.1.1.1). Catalysed by alcohol dehydrogenase, propanol-preferring: FOH10_02190, FOH10_11335.
- (2-Naphthyl)methanol => 2-Naphthaldehyde. (2-Naphthyl)methanol + NAD+ <=> 2-Naphthaldehyde + NADH + H+ (R06927, EC 1.1.1.1). Catalysed by alcohol dehydrogenase, propanol-preferring: FOH10_02190, FOH10_11335.

The pathway described above: Degradation of aromatic compounds - Nocardia otitidiscaviarum
KEGG pathway nod01220
Class: Pathway map
